Pathway: Pentose phosphate pathway - Francisella tularensis subsp. novicida DPG 3A-IS
KEGG pathway fty00030
Organism: Francisella tularensis subsp. novicida DPG 3A-IS (Prokaryotes > Bacteria > other Gammaproteobacteria > Francisella)
Projected from a reference pathway through KEGG orthologs, so not all of it need apply to this organism.
Class: Metabolism > Carbohydrate metabolism

Pentose phosphate pathway, non-oxidative phase, fructose-6P => ribose-5P (module M00007, complete in this genome)
1) D-Fructose 6-phosphate + D-Glyceraldehyde 3-phosphate <=> D-Erythrose 4-phosphate + D-Xylulose 5-phosphate (R01067, EC 2.2.1.1). Catalysed by transketolase: tkt (CH70_610).
2) D-Erythrose 4-phosphate + D-Fructose 6-phosphate <=> Sedoheptulose 7-phosphate + D-Glyceraldehyde 3-phosphate. Sedoheptulose 7-phosphate + D-Glyceraldehyde 3-phosphate <=> D-Erythrose 4-phosphate + D-Fructose 6-phosphate (R08575, EC 2.2.1.2). Catalysed by transaldolase: tal (CH70_1260).
3) Sedoheptulose 7-phosphate + D-Glyceraldehyde 3-phosphate <=> D-Ribose 5-phosphate + D-Xylulose 5-phosphate (R01641, EC 2.2.1.1). Catalysed by transketolase: tkt.
4) D-Xylulose 5-phosphate <=> D-Ribulose 5-phosphate. D-Ribulose 5-phosphate <=> D-Xylulose 5-phosphate (R01529, EC 5.1.3.1). Catalysed by ribulose-phosphate 3-epimerase: rpe (CH70_704).
5) D-Ribulose 5-phosphate <=> D-Ribose 5-phosphate. D-Ribose 5-phosphate <=> D-Ribulose 5-phosphate (R01056, EC 5.3.1.6). Catalysed by ribose 5-phosphate isomerase A: rpiA (CH70_745).

Pentose phosphate pathway (Pentose phosphate cycle) (module M00004, partly present)
1) beta-D-Glucose 6-phosphate => D-Glucono-1,5-lactone 6-phosphate. Reaction R02736 or R10907. No gene is listed for this step.
2) D-Glucono-1,5-lactone 6-phosphate => 6-Phospho-D-gluconate. Reaction R02035. No gene is listed for this step.
3) 6-Phospho-D-gluconate => D-Ribulose 5-phosphate. Reaction R01528 or R10221. No gene is listed for this step.
4) D-Ribulose 5-phosphate <=> D-Xylulose 5-phosphate. Reaction R01529 (rpe), as in step 4 of module M00007.
5) From the product of step 3: D-Ribulose 5-phosphate <=> D-Ribose 5-phosphate. Reaction R01056 (rpiA), as in step 5 of module M00007.
6) D-Ribose 5-phosphate + D-Xylulose 5-phosphate <=> Sedoheptulose 7-phosphate + D-Glyceraldehyde 3-phosphate. Reaction R01641 (tkt), as in step 3 of module M00007.
7) Sedoheptulose 7-phosphate + D-Glyceraldehyde 3-phosphate <=> D-Erythrose 4-phosphate + D-Fructose 6-phosphate. Reaction R08575 (tal), as in step 2 of module M00007.
8) D-Erythrose 4-phosphate + D-Xylulose 5-phosphate <=> D-Fructose 6-phosphate + D-Glyceraldehyde 3-phosphate. Reaction R01067 (tkt), as in step 1 of module M00007.
9) D-Fructose 6-phosphate <=> alpha-D-Glucose 6-phosphate. alpha-D-Glucose 6-phosphate <=> D-Fructose 6-phosphate (R13199, EC 5.3.1.9). Catalysed by glucose-6-phosphate isomerase: pgi (CH70_1385).
10) alpha-D-Glucose 6-phosphate <=> beta-D-Glucose 6-phosphate (R02739, EC 5.3.1.9). Catalysed by glucose-6-phosphate isomerase: pgi.

Further reactions
* D-Fructose 1,6-bisphosphate <=> D-Glyceraldehyde 3-phosphate. D-Fructose 1,6-bisphosphate <=> Glycerone phosphate + D-Glyceraldehyde 3-phosphate (R01068, EC 4.1.2.13). Catalysed by fructose-bisphosphate aldolase, class II: fba (CH70_614).
* D-Ribose 5-phosphate <=> 5-Phospho-alpha-D-ribose 1-diphosphate. ATP + D-Ribose 5-phosphate <=> AMP + 5-Phospho-alpha-D-ribose 1-diphosphate (R01049, EC 2.7.6.1). Catalysed by ribose-phosphate pyrophosphokinase: prs (CH70_937).
* D-Fructose 1,6-bisphosphate => D-Fructose 6-phosphate. D-Fructose 1,6-bisphosphate + H2O <=> D-Fructose 6-phosphate + Orthophosphate (R00762, EC 3.1.3.11). Catalysed by fructose-1,6-bisphosphatase II: glpX (CH70_1784).
* alpha-D-Glucose 6-phosphate <=> beta-D-Fructose 6-phosphate (R02740, EC 5.3.1.9). Catalysed by glucose-6-phosphate isomerase: pgi.
* alpha-D-Ribose 1-phosphate <=> D-Ribose 5-phosphate (R01057, EC 5.4.2.2, 5.4.2.7). Catalysed by phosphoglucomutase: CH70_1551; phosphopentomutase: deoB (CH70_311).
* 2-Deoxy-D-ribose 1-phosphate <=> 2-Deoxy-D-ribose 5-phosphate (R02749, EC 5.4.2.7). Catalysed by phosphopentomutase: deoB.
* 2-Deoxy-D-ribose 5-phosphate <=> D-Glyceraldehyde 3-phosphate. 2-Deoxy-D-ribose 5-phosphate <=> D-Glyceraldehyde 3-phosphate + Acetaldehyde (R01066, EC 4.1.2.4). Catalysed by deoxyribose-phosphate aldolase: deoC (CH70_312).

Modules complete in this genome
* PRPP biosynthesis, ribose-5P => PRPP (M00005)
* Pentose phosphate pathway, non-oxidative phase, fructose-6P => ribose-5P (M00007)
